Glyoxylate and dicarboxylate metabolism in an organism or community that the file does not name
Subsystem of SRR9222239.asm1 (Gibbons-Lab/2021_microbiome_course_data), a genome-scale metabolic model of an organism or community that the file does not name. It holds 4 reactions and 3 genes.
The model file names no subsystems; reactions are grouped by the subsystem or pathway that their identifiers have in BiGG, VMH, KEGG or MetaCyc, so a group may be only a fragment of its pathway.

1. 2-dehydro-3-deoxy-phosphogluconate aldolase, EC 4.1.3.16, 4.1.3.42
   4 Hydroxy 2 oxoglutarate <-> Glyoxylate + Pyruvate  (cytosol)

2. Glyoxylate oxidase
   Glyoxylate + H2O + NAD+ -> 2 H+ + NADH + Oxalate  (cytosol)
   Genes: k141_41_26

3. Serine-glyoxilate aminotransferase, EC 2.6.1.45
   Glyoxylate + L-Serine <-> Glycine + Hydroxypyruvate  (cytosol)

4. (3R)-3-Hydroxybutanoyl-CoA hydro-lyase, EC 4.2.1.55
   (R)-3-Hydroxybutyryl-CoA <-> Crotonoyl-CoA + H2O  (cytosol)
   Genes: k141_24_2 or k141_24_3